NAD metabolism in Escherichia coli KTE101
Subsystem of AGORA2 Escherichia coli KTE101, a genome-scale metabolic model of Escherichia coli KTE101, version 2.01. It holds 21 reactions and 26 genes.

1. L-aspartate oxidase, EC 1.4.3.16
   L-aspartate + H2O + O2 → Hydrogen peroxide + Ammonium + Oxaloacetate  (cytosol)
   Genes: A1WM_RS15950 or WP_001094499.1

2. L-aspartate oxidase, EC 1.4.3.16
   L-aspartate + Fumarate → H+ + Iminoaspartate + Succinate  (cytosol)

3. quinolinate synthase, EC 4.1.99.-
   Dihydroxyacetone phosphate + Iminoaspartate → 2 H2O + phosphate + quinolinate(2-)  (cytosol)
   Genes: 1182700.3.4127.peg

4. Nicotinate-Nucleotide Diphosphorylase (Carboxylating), EC 2.4.2.19
   2 H+ + 5-Phospho-alpha-D-ribose 1-diphosphate + quinolinate(2-) → CO2 + Nicotinate D-ribonucleotide + Diphosphate  (cytosol)
   Genes: 1182700.3.3496.peg

5. Nicotinate-Nucleotide Adenylyltransferase, EC 2.7.7.1, 2.7.7.18
   ATP + H+ + Nicotinate D-ribonucleotide → Deamino-NAD+ + Diphosphate  (cytosol)
   Genes: 1182700.3.4026_4.peg

6. NAD synthase (nh3), EC 6.3.1.5, 6.3.5.1
   ATP + Deamino-NAD+ + Ammonium → AMP + H+ + NAD+ + Diphosphate  (cytosol)
   Genes: 1182700.3.538.peg

7. NAD Synthase (Glutamine-Hydrolysing), EC 6.3.5.1
   ATP + Deamino-NAD+ + L-glutamine + H2O → AMP + L-glutamate + H+ + NAD+ + Diphosphate  (cytosol)
   Genes: WP_000970116.1

8. Deamino-NAD+ Nucleotidohydrolase, EC 3.6.1.9
   Deamino-NAD+ + H2O ⇌ AMP + 2 H+ + Nicotinate D-ribonucleotide  (cytosol)
   Genes: WP_001594643.1

9. Nicotinate-nucleotide dimethylbenzimidazole phosphoribosyltransferase, EC 2.4.2.21
   5,6-Dimethylbenzimidazole + Nicotinate D-ribonucleotide → N1-(5-Phospho-alpha-D-ribosyl)-5,6-dimethylbenzimidazole + H+ + Nicotinate  (cytosol)
   Genes: WP_001166155.1 or A1WM_RS18955

10. NAPRTase, EC 2.4.2.11
   H+ + Nicotinate + 5-Phospho-alpha-D-ribose 1-diphosphate → Nicotinate D-ribonucleotide + Diphosphate  (cytosol)
   Genes: WP_001297200.1 or A1WM_RS02415

11. Nicotinate D-Ribonucleotide Phosphohydrolase, EC 3.1.3.-, 3.1.3.5
   H2O + Nicotinate D-ribonucleotide → Nicotinate D-ribonucleoside + phosphate  (cytosol)
   Genes: A1WM_RS04615

12. nucleotide phosphatase, EC 2.4.2.1
   H+ + Nicotinate + alpha-D-Ribose 1-phosphate ⇌ Nicotinate D-ribonucleoside + phosphate  (cytosol)
   Genes: A1WM_RS06880 or WP_000224877.1

13. L-aspartate oxidase, EC 1.4.3.16
   L-aspartate + O2 → Hydrogen peroxide + H+ + Iminoaspartate  (cytosol)
   Genes: 1182700.3.1426.peg

14. NAD diphosphatase, EC 3.6.1.22, 3.6.1.9
   H2O + NAD+ → AMP + 2 H+ + NMN  (cytosol)
   Genes: WP_001594643.1

15. nicotinamide-nucleotide adenylyltransferase, EC 2.7.7.1, 2.7.7.18
   ATP + H+ + NMN → NAD+ + Diphosphate  (cytosol)
   Genes: A1WM_RS06850 or A1WM_RS03820

16. NMN phosphatase, EC 3.1.3.2
   ADP + H+ + NMN → ATP + N-Ribosylnicotinamide  (cytosol)
   Genes: A1WM_RS06850 or A1WM_RS06680

17. Purine-Nucleoside Phosphorylase, EC 2.4.2.-, 2.4.2.1
   phosphate + N-Ribosylnicotinamide ⇌ H+ + Nicotinamide + alpha-D-Ribose 1-phosphate  (cytosol)
   Genes: A1WM_RS06880 or WP_000224877.1

18. nicotinamidase, EC 3.5.1.19
   H2O + Nicotinamide → Nicotinate + Ammonium  (cytosol)
   Genes: A1WM_RS20050

19. NAD Kinase, EC 2.7.1.23
   ATP + NAD+ → ADP + H+ + NADP+  (cytosol)
   Genes: A1WM_RS15765

20. NAD kinase (dTTP), EC 2.7.1.23
   dTTP + NAD+ → dTDP + H+ + NADP+  (cytosol)
   Genes: A1WM_RS15765

21. NAD(P) transhydrogenase (B-specific), EC 1.6.1.1
   NAD+ + NADPH ⇌ NADH + NADP+  (cytosol)
   Genes: (WP_001120810.1 or A1WM_RS08930) or A1WM_RS20885 or (WP_000014036.1 or A1WM_RS20890)